One subsystem of SRR9206296.asm1 (Gibbons-Lab/2021_microbiome_course_data), a genome-scale metabolic model of an organism or community that the file does not name: 23 reactions and 12 genes.
The model file names no subsystems; reactions are grouped by the subsystem or pathway that their identifiers have in BiGG, VMH, KEGG or MetaCyc, so a group may be only a fragment of its pathway.

1. Homoserine O trans acetylase, EC 2.3.1.31
   Acetyl-CoA + L-Homoserine -> O Acetyl L homoserine + CoA  (cytosol)
   Genes: k141_22_126 or k141_22_127

2. O acetylhomoserine  thiol  lyase, EC 2.5.1.49
   O Acetyl L homoserine + Methanethiol -> Acetate + H+ + L-Methionine  (cytosol)
   Genes: k141_22_126 or (k141_22_126 and k141_2_123)

3. HCYSS2
   Acetate + H+ + L-Homocysteine + Sulfite + Oxidized thioredoxin -> O Acetyl L homoserine + Reduced thioredoxin + Thiosulfate  (cytosol)
   Genes: k141_22_126

4. O acetylhomoserine  thiol  lyase, EC 2.5.1.49
   O Acetyl L homoserine + Hydrogen sulfide -> Acetate + H+ + L-Homocysteine  (cytosol)
   Genes: k141_22_126

5. Metb1 (rev), EC 2.5.1.48
   O Acetyl L homoserine + L-Cysteine <-> Acetate + L-Cystathionine + H+  (cytosol)
   Genes: k141_22_126

6. Cystathionine g lyase, EC 4.4.1.1
   L-Cystathionine + H2O -> 2-Oxobutanoate + L-Cysteine + Ammonium  (cytosol)
   Genes: k141_22_126

7. O-succinylhomoserine lyase (L-cysteine), EC 2.5.1.48
   L-Cysteine + O-Succinyl-L-homoserine -> L-Cystathionine + H+ + Succinate  (cytosol)
   Genes: k141_22_126

8. Cystathionine b-lyase, EC 4.4.1.8
   L-Cystathionine + H2O -> L-Homocysteine + Ammonium + Pyruvate  (cytosol)
   Genes: k141_22_126 or k141_31_24

9. Adenosylhomocysteinase, EC 3.3.1.1
   S-Adenosyl-L-homocysteine + H2O <-> Adenosine + L-Homocysteine  (cytosol)
   Genes: k141_28_76

10. Cystathionine beta synthase, EC 4.2.1.22
   L-Homocysteine + L-Serine -> L-Cystathionine + H2O  (cytosol)
   Genes: k141_2_123

11. Homocysteine S-methyltransferase, EC 2.1.1.10
   S-Adenosyl-L-methionine + L-Homocysteine -> S-Adenosyl-L-homocysteine + H+ + L-Methionine  (cytosol)
   Genes: k141_36_46 or k141_64_55

12. Cytosine 5 methyltransferase, EC 2.1.1.37
   S-Adenosyl-L-methionine + Cytosine <-> 5-Methylcytosine + S-Adenosyl-L-homocysteine + H+  (cytosol)
   Genes: k141_22_96

13. Methionine adenosyltransferase, EC 2.5.1.6
   ATP + H2O + L-Methionine -> S-Adenosyl-L-methionine + Phosphate + Diphosphate  (cytosol)
   Genes: k141_5_30

14. Methionine g lyase, EC 4.4.1.11
   H2O + L-Methionine -> 2-Oxobutanoate + Methanethiol + Ammonium  (cytosol)
   Genes: k141_22_126

15. Methionine oxidation (spontaneous)
   Hydrogen peroxide + L-Methionine -> H2O + L-Methionine Sulfoxide  (cytosol)
   Genes: none (spontaneous)

16. L-methionine-S-oxide reductase, EC 1.8.4.13, 1.8.4.14
   L-Methionine Sulfoxide + Reduced thioredoxin -> H2O + L-Methionine + Oxidized thioredoxin  (cytosol)
   Genes: k141_22_36 or k141_31_17 or (k141_22_36 and k141_31_17)

17. Methionine oxidation 2 (spontaneous)
   Hydrogen peroxide + L-Methionine -> H2O + L-methionine-R-sulfoxide  (cytosol)
   Genes: none (spontaneous)

18. L-methionine-R-sulfoxide reductase, EC 1.8.4.14
   L-methionine-R-sulfoxide + Reduced thioredoxin -> H2O + L-Methionine + Oxidized thioredoxin  (cytosol)
   Genes: k141_22_36 or k141_31_17 or (k141_22_36 and k141_31_17)

19. MS_1
   L-Homocysteine + 5 Methyltetrahydropteroyltri L glutamate C25H36N8O12 <-> Tetrahydropteroyltri L glutamate C24H34N8O12 + L-Methionine  (cytosol)
   Genes: k141_31_58

20. Methionine synthase, EC 2.1.1.13
   5-Methyltetrahydrofolate + L-Homocysteine -> H+ + L-Methionine + 5,6,7,8-Tetrahydrofolate  (cytosol)
   Genes: k141_36_46

21. O succinylhomoserine lyase  H2S, EC 2.5.1.-, 2.5.1.48
   Hydrogen sulfide + O-Succinyl-L-homoserine <-> L-Homocysteine + Succinate + H+  (cytosol)
   Genes: k141_22_126

22. O-succinylhomoserine lyase (H2S), EC 2.5.1.-, 2.5.1.48
   Hydrogen sulfide + O-Succinyl-L-homoserine <-> H+ + L-Homocysteine + Succinate  (cytosol)
   Genes: k141_22_126

23. O succinylhomoserine lyase  elimination   reversible, EC 2.5.1.48, 4.2.99.9
   H2O + O-Succinyl-L-homoserine -> 2-Oxobutanoate + H+ + Ammonium + Succinate  (cytosol)
   Genes: k141_22_126

Subsystem: Methionine Metabolism